SRR9274808.asm1 (Gibbons-Lab/2021_microbiome_course_data): Cofactor and Prosthetic Group Metabolism
Organism: an organism or community that the file does not name
16 reactions and 14 genes.
The model file names no subsystems; reactions are grouped by the subsystem or pathway that their identifiers have in BiGG, VMH, KEGG or MetaCyc, so a group may be only a fragment of its pathway.

1. Alkaline phosphatase (Dihydroneopterin) (AKP1_2)
   2-Amino-4-hydroxy-6-(erythro-1,2,3-trihydroxypropyl)dihydropteridine triphosphate + 3 H2O => Dihydroneopterin + 2 H+ + 3 Phosphate  (cytosol)
   Genes: k141_22_26

2. 4-(cytidine 5'-diphospho)-2-C-methyl-D-erythritol kinase (CDPMEK_1)
   4-(cytidine 5'-diphospho)-2-C-methyl-D-erythritol + ATP => 2-phospho-4-(cytidine 5'-diphospho)-2-C-methyl-D-erythritol + ADP + H+  (cytosol)
   Genes: k141_51_6

3. Dephospho-CoA kinase (DPCOAK_1)
   ATP + Dephospho-CoA => ADP + CoA + H+  (cytosol)
   Genes: k141_26_21

4. ATP:GTP 3'-diphosphotransferase (GTPDPK_1), EC 2.7.6.5
   ATP + GTP => AMP + Guanosine 3'-diphosphate 5'-triphosphate + H+  (cytosol)
   Genes: k141_23_59 or k141_23_87

5. Hydroxymethylpyrimidine kinase (ATP) (HMPK1_1)
   4-Amino-5-hydroxymethyl-2-methylpyrimidine + ATP => 4-Amino-2-methyl-5-phosphomethylpyrimidine + ADP + H+  (cytosol)
   Genes: k141_23_225

6. Lipoate-ATP adenylate transferase (LIPATPT_2)
   ATP + H+ + Lipoate => Lipoyl-AMP + Diphosphate  (cytosol)
   Genes: k141_8_4

7. NAD kinase (NADK_1)
   ATP + NAD+ => ADP + NADP+ + H+  (cytosol)
   Genes: k141_2_124

8. Phosphopantothenate-cysteine ligase (PPNCL2_1)
   D-4'-Phosphopantothenate + CTP + L-Cysteine => N-((R)-4-Phosphopantothenoyl)-L-cysteine + CMP + Diphosphate + H+  (cytosol)
   Genes: k141_44_189

9. Riboflavin kinase (RBFK_1)
   ATP + Riboflavin C17H20N4O6 => ADP + FMN C17H19N4O9P + H+  (cytosol)
   Genes: k141_44_316

10. FMN adenylyltransferase (FMNAT_1)
   ATP + FMN C17H19N4O9P + H+ => FAD + Diphosphate  (cytosol)
   Genes: k141_44_316

11. Staphyloferrin A Mediated Iron Acquisition (SMIA1)
   Fe2+ + Staphyloferrin A <=> Iron bound extracellular staphyloferrin A  (extracellular space)
   Genes: k141_23_96

12. Staphyloferrin B Mediated Iron Acquisition (SMIB1)
   Fe2+ + Staphyloferrin B <=> Iron bound extracellular staphyloferrin B  (extracellular space)
   Genes: k141_23_96

13. Hydrogen peroxide reductase (thioredoxin) (THIORDXi), EC 1.11.1.15, 1.11.1.16
   Hydrogen peroxide + Reduced thioredoxin => 2 H2O + Oxidized thioredoxin  (cytosol)
   Genes: k141_20_5

14. Glycine-cleavage complex (GCCa_1)
   GcvH N6-(lipoyl)lysine + Glycine + H+ => CO2 + S-Aminomethyldihydrolipoylprotein (gcvH)  (cytosol)
   Genes: k141_20_10

15. Glycine cleavage complex (GCCb_1)
   S-Aminomethyldihydrolipoylprotein (gcvH) + 5,6,7,8-Tetrahydrofolate => Dihydrolipolprotein (gcvH) + 5,10-Methylenetetrahydrofolate + Ammonium  (cytosol)
   Genes: k141_20_10

16. Glycine-cleavage complex (GCCc_1)
   Dihydrolipolprotein (gcvH) + NAD+ <=> GcvH N6-(lipoyl)lysine + H+ + NADH  (cytosol)
   Genes: k141_20_10 and k141_2_158